# Carbon metabolism - Neisseria meningitidis FAM18 (serogroup C)
KEGG pathway nmc01200
Organism: Neisseria meningitidis FAM18 (serogroup C) (Prokaryotes > Bacteria > Betaproteobacteria > Neisseria)
Genes are placed on KEGG's reference pathway by orthology. The organism may not use every step.
Class: Pathway map

Carbon metabolism is the most basic aspect of life. This map presents an overall view of central carbon metabolism, where the number of carbons is shown for each compound denoted by a circle, excluding a cofactor (CoA, CoM, THF, or THMPT) that is replaced by an asterisk. The map contains carbon utilization pathways of glycolysis (map00010), pentose phosphate pathway (map00030), and citrate cycle (map00020), and six known carbon fixation pathways (map00710 and map00720) as well as some pathways of methane metabolism (map00680). The six carbon fixation pathways are: (1) reductive pentose phosphate cycle (Calvin cycle) in plants and cyanobacteria that perform oxygenic photosynthesis, (2) reductive citrate cycle in photosynthetic green sulfur bacteria and some chemolithoautotrophs, (3) 3-hydroxypropionate bi-cycle in photosynthetic green nonsulfur bacteria, two variants of 4-hydroxybutyrate pathways in Crenarchaeota called (4) hydroxypropionate-hydroxybutyrate cycle and (5) dicarboxylate-hydroxybutyrate cycle, and (6) reductive acetyl-CoA pathway in methanogenic bacteria.

## Pentose phosphate pathway (Pentose phosphate cycle) (module M00004, complete in this genome)
1. beta-D-Glucose 6-phosphate => D-Glucono-1,5-lactone 6-phosphate. beta-D-Glucose 6-phosphate + NADP+ <=> D-Glucono-1,5-lactone 6-phosphate + NADPH + H+ (R02736, EC 1.1.1.363, 1.1.1.49). Catalysed by glucose-6-phosphate 1-dehydrogenase: zwf (NMC1331). Alternatively: beta-D-Glucose 6-phosphate + NAD+ <=> D-Glucono-1,5-lactone 6-phosphate + NADH + H+ (R10907, EC 1.1.1.363). Catalysed by glucose-6-phosphate 1-dehydrogenase: zwf.
2. D-Glucono-1,5-lactone 6-phosphate => 6-Phospho-D-gluconate. D-Glucono-1,5-lactone 6-phosphate + H2O <=> 6-Phospho-D-gluconate (R02035, EC 3.1.1.31). Catalysed by 6-phosphogluconolactonase: pgl (NMC1330).
3. 6-Phospho-D-gluconate => D-Ribulose 5-phosphate. 6-Phospho-D-gluconate + NADP+ <=> D-Ribulose 5-phosphate + CO2 + NADPH + H+ (R01528, EC 1.1.1.44). Catalysed by 6-phosphogluconate dehydrogenase: gnd (NMC2153). Alternatively: 6-Phospho-D-gluconate + NAD+ <=> D-Ribulose 5-phosphate + CO2 + NADH + H+ (R10221, EC 1.1.1.343). Catalysed by 6-phosphogluconate dehydrogenase: gnd.
4. D-Ribulose 5-phosphate <=> D-Xylulose 5-phosphate (R01529, EC 5.1.3.1). Catalysed by ribulose-phosphate 3-epimerase: rpe (NMC1145).
5. From the product of step 3: D-Ribulose 5-phosphate <=> D-Ribose 5-phosphate. D-Ribose 5-phosphate <=> D-Ribulose 5-phosphate (R01056, EC 5.3.1.6). Catalysed by ribose 5-phosphate isomerase A: rpiA (NMC1440).
6. D-Ribose 5-phosphate + D-Xylulose 5-phosphate <=> Sedoheptulose 7-phosphate + D-Glyceraldehyde 3-phosphate. Sedoheptulose 7-phosphate + D-Glyceraldehyde 3-phosphate <=> D-Ribose 5-phosphate + D-Xylulose 5-phosphate (R01641, EC 2.2.1.1). Catalysed by transketolase: tkt (NMC1395).
7. Sedoheptulose 7-phosphate + D-Glyceraldehyde 3-phosphate <=> D-Erythrose 4-phosphate + D-Fructose 6-phosphate (R08575, EC 2.2.1.2). Catalysed by transaldolase: tal (NMC1818).
8. D-Erythrose 4-phosphate + D-Xylulose 5-phosphate <=> D-Fructose 6-phosphate + D-Glyceraldehyde 3-phosphate. D-Fructose 6-phosphate + D-Glyceraldehyde 3-phosphate <=> D-Erythrose 4-phosphate + D-Xylulose 5-phosphate (R01067, EC 2.2.1.1). Catalysed by transketolase: tkt.
9. D-Fructose 6-phosphate <=> alpha-D-Glucose 6-phosphate. alpha-D-Glucose 6-phosphate <=> D-Fructose 6-phosphate (R13199, EC 5.3.1.9). Catalysed by glucose-6-phosphate isomerase: pgi1 (NMC1326), pgi2 (NMC1837).
10. alpha-D-Glucose 6-phosphate <=> beta-D-Glucose 6-phosphate (R02739, EC 5.3.1.9). Catalysed by glucose-6-phosphate isomerase: pgi1, pgi2.

## Citrate cycle (TCA cycle, Krebs cycle) (module M00009, complete in this genome)
1. Acetyl-CoA + Oxaloacetate <=> Citrate. Citrate + CoA <=> Acetyl-CoA + H2O + Oxaloacetate (R00351, EC 2.3.3.1, 2.3.3.5). Catalysed by citrate synthase: gltA (NMC0930); 2-methylcitrate synthase: prpC (NMC1732).
2. Citrate => Isocitrate. Citrate <=> cis-Aconitate + H2O (R01325, EC 4.2.1.3). Catalysed by aconitate hydratase: acnA (NMC1729); aconitate hydratase 2 / 2-methylisocitrate dehydratase: acnB (NMC1492). Then: Isocitrate <=> cis-Aconitate + H2O (R01900, EC 4.2.1.3). Catalysed by aconitate hydratase: acnA; aconitate hydratase 2 / 2-methylisocitrate dehydratase: acnB. Alternatively: Citrate <=> Isocitrate (R01324, EC 4.2.1.3). Catalysed by aconitate hydratase: acnA; aconitate hydratase 2 / 2-methylisocitrate dehydratase: acnB.
3. Isocitrate => 2-Oxoglutarate. Isocitrate + NADP+ <=> Oxalosuccinate + NADPH + H+ (R01899, EC 1.1.1.42). Catalysed by isocitrate dehydrogenase: icd (NMC0897). Then: Oxalosuccinate <=> 2-Oxoglutarate + CO2 (R00268, EC 1.1.1.42). Catalysed by isocitrate dehydrogenase: icd. Alternatively: Isocitrate + NADP+ <=> 2-Oxoglutarate + CO2 + NADPH + H+ (R00267, EC 1.1.1.42). Catalysed by isocitrate dehydrogenase: icd.
4. 2-Oxoglutarate + Enzyme N6-(lipoyl)lysine => [Dihydrolipoyllysine-residue succinyltransferase] S-succinyldihydrolipoyllysine. 2-Oxoglutarate + Thiamin diphosphate <=> 3-Carboxy-1-hydroxypropyl-ThPP + CO2 (R00621, EC 1.2.4.2). Catalysed by 2-oxoglutarate dehydrogenase E1 component: sucA (NMC0931). Then: 3-Carboxy-1-hydroxypropyl-ThPP + Enzyme N6-(lipoyl)lysine <=> [Dihydrolipoyllysine-residue succinyltransferase] S-succinyldihydrolipoyllysine + Thiamin diphosphate (R03316, EC 1.2.4.2). Catalysed by 2-oxoglutarate dehydrogenase E1 component: sucA. Alternatively: 2-Oxoglutarate + Enzyme N6-(lipoyl)lysine <=> [Dihydrolipoyllysine-residue succinyltransferase] S-succinyldihydrolipoyllysine + CO2 (R01700, EC 1.2.4.2). Catalysed by 2-oxoglutarate dehydrogenase E1 component: sucA.
5. [Dihydrolipoyllysine-residue succinyltransferase] S-succinyldihydrolipoyllysine => Succinyl-CoA + Enzyme N6-(dihydrolipoyl)lysine. Succinyl-CoA + Enzyme N6-(dihydrolipoyl)lysine <=> CoA + [Dihydrolipoyllysine-residue succinyltransferase] S-succinyldihydrolipoyllysine (R02570, EC 2.3.1.61). Catalysed by 2-oxoglutarate dehydrogenase E2 component (dihydrolipoamide succinyltransferase): sucB (NMC0932).
6. Enzyme N6-(dihydrolipoyl)lysine => Enzyme N6-(lipoyl)lysine. Enzyme N6-(dihydrolipoyl)lysine + NAD+ <=> Enzyme N6-(lipoyl)lysine + NADH + H+ (R07618, EC 1.8.1.4). Catalysed by dihydrolipoyl dehydrogenase: lpdA2 (NMC0924), lpdA3 (NMC0933), lpdA (NMC1280).
7. Succinyl-CoA <=> Succinate. ATP + Succinate + CoA <=> ADP + Orthophosphate + Succinyl-CoA (R00405, EC 6.2.1.5). Catalysed by succinyl-CoA synthetase alpha subunit: sucD (NMC0936); succinyl-CoA synthetase beta subunit: sucC (NMC0935).
8. Succinate <=> Fumarate. Quinone + Succinate <=> Hydroquinone + Fumarate (R02164, EC 1.3.5.1). Catalysed by succinate dehydrogenase flavoprotein subunit: sdhA (NMC0927); succinate dehydrogenase iron-sulfur subunit: sdhB (NMC0928); succinate dehydrogenase cytochrome b subunit: sdhC (NMC0925); succinate dehydrogenase membrane anchor subunit: sdhD (NMC0926).
9. Fumarate <=> (S)-Malate. (S)-Malate <=> Fumarate + H2O (R01082, EC 4.2.1.2). Catalysed by fumarate hydratase, class I: fumA (NMC1534); fumarate hydratase, class II: fumC (NMC1396).
10. (S)-Malate => Oxaloacetate. (S)-Malate + Quinone <=> Oxaloacetate + Hydroquinone (R00361, EC 1.1.5.4). Catalysed by malate dehydrogenase (quinone): mqo (NMC2076).

## Glycolysis, core module involving three-carbon compounds (module M00002, complete in this genome)
1. Glycerone phosphate <=> D-Glyceraldehyde 3-phosphate. D-Glyceraldehyde 3-phosphate <=> Glycerone phosphate (R01015, EC 5.3.1.1). Catalysed by triosephosphate isomerase (TIM): tpi (NMC0334).
2. D-Glyceraldehyde 3-phosphate <=> 3-Phospho-D-glyceroyl phosphate. D-Glyceraldehyde 3-phosphate + Orthophosphate + NAD+ <=> 3-Phospho-D-glyceroyl phosphate + NADH + H+ (R01061, EC 1.2.1.12). Catalysed by glyceraldehyde 3-phosphate dehydrogenase (phosphorylating): gapA (NMC0199), NMC2137.
3. 3-Phospho-D-glyceroyl phosphate <=> 3-Phospho-D-glycerate. ATP + 3-Phospho-D-glycerate <=> ADP + 3-Phospho-D-glyceroyl phosphate (R01512, EC 2.7.2.3). Catalysed by phosphoglycerate kinase: pgk (NMC2148).
4. 3-Phospho-D-glycerate <=> 2-Phospho-D-glycerate. 2-Phospho-D-glycerate <=> 3-Phospho-D-glycerate (R01518, EC 5.4.2.11). Catalysed by 2,3-bisphosphoglycerate-dependent phosphoglycerate mutase: gpm (NMC1524).
5. 2-Phospho-D-glycerate <=> Phosphoenolpyruvate. 2-Phospho-D-glycerate <=> Phosphoenolpyruvate + H2O (R00658, EC 4.2.1.11). Catalysed by enolase 1/2/3: eno (NMC1220).
6. Phosphoenolpyruvate => Pyruvate. ATP + Pyruvate <=> ADP + Phosphoenolpyruvate (R00200, EC 2.7.1.40). Catalysed by pyruvate kinase: pykA (NMC0074).

## Methylcitrate cycle (module M00982, complete in this genome)
1. Oxaloacetate + Propanoyl-CoA <=> 2-Methylcitrate. 2-Methylcitrate + CoA <=> Propanoyl-CoA + Oxaloacetate + H2O (R00931, EC 2.3.3.5). Catalysed by 2-methylcitrate synthase: prpC.
2. 2-Methylcitrate => 2-Methyl-trans-aconitate. 2-Methylcitrate <=> 2-Methyl-trans-aconitate + H2O (R11263, EC 4.2.1.117). Catalysed by 2-methylcitrate dehydratase (2-methyl-trans-aconitate forming): acnA.
3. 2-Methyl-trans-aconitate <=> (Z)-But-2-ene-1,2,3-tricarboxylate (R11264, EC 5.3.3.-). Catalysed by 2-methylaconitate isomerase: NMC1728.
4. (Z)-But-2-ene-1,2,3-tricarboxylate <=> (2S,3R)-3-Hydroxybutane-1,2,3-tricarboxylate. (2S,3R)-3-Hydroxybutane-1,2,3-tricarboxylate <=> (Z)-But-2-ene-1,2,3-tricarboxylate + H2O (R04425, EC 4.2.1.99). Catalysed by aconitate hydratase 2 / 2-methylisocitrate dehydratase: acnB.
5. (2S,3R)-3-Hydroxybutane-1,2,3-tricarboxylate <=> Succinate. (2S,3R)-3-Hydroxybutane-1,2,3-tricarboxylate <=> Pyruvate + Succinate (R00409, EC 4.1.3.30). Catalysed by methylisocitrate lyase: prpB (NMC1733).
6. Succinate <=> Fumarate. Reaction R02164 (sdhA, sdhB, sdhC, sdhD), as in step 8 of module M00009.
7. Fumarate <=> (S)-Malate. Reaction R01082 (fumA, fumC), as in step 9 of module M00009.
8. (S)-Malate => Oxaloacetate. Reaction R00361 (mqo), as in step 10 of module M00009.

## Entner-Doudoroff pathway, glucose-6P => glyceraldehyde-3P + pyruvate (module M00008, complete in this genome)
1. beta-D-Glucose 6-phosphate => D-Glucono-1,5-lactone 6-phosphate. Reaction R02736 (zwf), as in step 1 of module M00004.
2. D-Glucono-1,5-lactone 6-phosphate => 6-Phospho-D-gluconate. Reaction R02035 (pgl), as in step 2 of module M00004.
3. 6-Phospho-D-gluconate => 2-Dehydro-3-deoxy-6-phospho-D-gluconate. 6-Phospho-D-gluconate <=> 2-Dehydro-3-deoxy-6-phospho-D-gluconate + H2O (R02036, EC 4.2.1.12). Catalysed by phosphogluconate dehydratase: edd (NMC1332).
4. 2-Dehydro-3-deoxy-6-phospho-D-gluconate <=> D-Glyceraldehyde 3-phosphate + Pyruvate (R05605, EC 4.1.2.14). Catalysed by 2-dehydro-3-deoxyphosphogluconate aldolase / (4S)-4-hydroxy-2-oxoglutarate aldolase: eda (NMC1333).

## Glycine cleavage system (module M00621, complete in this genome)
1. Glycine + Lipoylprotein <=> [Protein]-S8-aminomethyldihydrolipoyllysine + CO2 (R03425, EC 1.4.4.2). Catalysed by glycine cleavage system P protein (glycine dehydrogenase): gcvP (NMC1594).
2. [Protein]-S8-aminomethyldihydrolipoyllysine + Tetrahydrofolate <=> Dihydrolipoylprotein + 5,10-Methylenetetrahydrofolate + Ammonia (R04125, EC 2.1.2.10). Catalysed by glycine cleavage system T protein (aminomethyltransferase): gcvT (NMC0516).
3. Dihydrolipoylprotein => Lipoylprotein. Dihydrolipoylprotein + NAD+ <=> Lipoylprotein + NADH + H+ (R03815, EC 1.8.1.4). Catalysed by dihydrolipoyl dehydrogenase: lpdA2, lpdA3, lpdA.
4. From the substrate of step 2: Glycine + Tetrahydrofolate => Ammonia + 5,10-Methylenetetrahydrofolate. Glycine + Tetrahydrofolate + NAD+ <=> 5,10-Methylenetetrahydrofolate + Ammonia + CO2 + NADH + H+ (R01221, EC 1.4.1.27). Catalysed by glycine cleavage system P protein (glycine dehydrogenase): gcvP; dihydrolipoyl dehydrogenase: lpdA2, lpdA3, lpdA; glycine cleavage system T protein (aminomethyltransferase): gcvT; glycine cleavage system H protein: gcvH (NMC0517).

## Cysteine biosynthesis, serine => cysteine (module M00021, complete in this genome)
1. L-Serine => O-Acetyl-L-serine. L-Serine + Acetyl-CoA <=> O-Acetyl-L-serine + CoA (R00586, EC 2.3.1.30). Catalysed by serine O-acetyltransferase: cysE (NMC0501).
2. O-Acetyl-L-serine + Hydrogen sulfide => L-Cysteine. O-Acetyl-L-serine + Hydrogen sulfide <=> L-Cysteine + Acetate (R00897, EC 2.5.1.47). Catalysed by cysteine synthase: cysK (NMC0715).

## Phosphate acetyltransferase-acetate kinase pathway, acetyl-CoA => acetate (module M00579, complete in this genome)
1. Acetyl-CoA <=> Acetyl phosphate. Acetyl-CoA + Orthophosphate <=> CoA + Acetyl phosphate (R00230, EC 2.3.1.8). Catalysed by phosphate acetyltransferase: NMC0575.
2. Acetyl phosphate <=> Acetate. ATP + Acetate <=> ADP + Acetyl phosphate (R00315, EC 2.7.2.1). Catalysed by acetate kinase: ackA1 (NMC1447), ackA2 (NMC1727).

## Reductive pentose phosphate cycle (Calvin cycle) (module M00165, partly present)
1. CO2 + D-Ribulose 1,5-bisphosphate => 3-Phospho-D-glycerate. Reaction R00024. No gene is listed for this step.
2. 3-Phospho-D-glycerate <=> 3-Phospho-D-glyceroyl phosphate. Reaction R01512 (pgk), as in step 3 of module M00002.
3. 3-Phospho-D-glyceroyl phosphate <=> D-Glyceraldehyde 3-phosphate. Reaction R01061 (gapA, NMC2137), as in step 2 of module M00002.
4. D-Glyceraldehyde 3-phosphate <=> Glycerone phosphate. Reaction R01015 (tpi), as in step 1 of module M00002.
5. D-Glyceraldehyde 3-phosphate + Glycerone phosphate <=> D-Fructose 1,6-bisphosphate. D-Fructose 1,6-bisphosphate <=> Glycerone phosphate + D-Glyceraldehyde 3-phosphate (R01068, EC 4.1.2.13). Catalysed by fructose-bisphosphate aldolase, class II: fba (NMC0350).
6. D-Fructose 1,6-bisphosphate => D-Fructose 6-phosphate. D-Fructose 1,6-bisphosphate + H2O <=> D-Fructose 6-phosphate + Orthophosphate (R00762, EC 3.1.3.11). Catalysed by fructose-1,6-bisphosphatase I: fbp (NMC1022).
7. D-Fructose 6-phosphate + D-Glyceraldehyde 3-phosphate <=> D-Erythrose 4-phosphate + D-Xylulose 5-phosphate. Reaction R01067 (tkt), as in step 8 of module M00004.
8. D-Erythrose 4-phosphate + Glycerone phosphate => Sedoheptulose 1,7-bisphosphate. Sedoheptulose 1,7-bisphosphate <=> Glycerone phosphate + D-Erythrose 4-phosphate (R01829, EC 4.1.2.13). Catalysed by fructose-bisphosphate aldolase, class II: fba.
9. From the product of step 7: D-Erythrose 4-phosphate + D-Fructose 6-phosphate <=> Sedoheptulose 7-phosphate + D-Glyceraldehyde 3-phosphate. Reaction R08575 (tal), as in step 7 of module M00004.
10. From the product of step 8: Sedoheptulose 1,7-bisphosphate => Sedoheptulose 7-phosphate. Reaction R01845. No gene is listed for this step.
11. Sedoheptulose 7-phosphate + D-Glyceraldehyde 3-phosphate <=> D-Ribose 5-phosphate + D-Xylulose 5-phosphate. Reaction R01641 (tkt), as in step 6 of module M00004.
12. D-Ribose 5-phosphate <=> D-Ribulose 5-phosphate. Reaction R01056 (rpiA), as in step 5 of module M00004.
13. From the product of step 11: D-Xylulose 5-phosphate <=> D-Ribulose 5-phosphate. Reaction R01529 (rpe), as in step 4 of module M00004.
14. D-Ribulose 5-phosphate => D-Ribulose 1,5-bisphosphate. Reaction R01523. No gene is listed for this step.

## Serine biosynthesis, glycerate-3P => serine (module M00020, partly present)
1. 3-Phospho-D-glycerate => 3-Phosphonooxypyruvate. Reaction R01513. No gene is listed for this step.
2. 3-Phosphonooxypyruvate => O-Phospho-L-serine. O-Phospho-L-serine + 2-Oxoglutarate <=> 3-Phosphonooxypyruvate + L-Glutamate (R04173, EC 2.6.1.52). Catalysed by phosphoserine aminotransferase: serC (NMC1554).
3. O-Phospho-L-serine => L-Serine. O-Phospho-L-serine + H2O <=> L-Serine + Orthophosphate (R00582, EC 3.1.3.3). Catalysed by phosphoserine phosphatase: serB (NMC0961).

## C4-dicarboxylic acid cycle, NADP - malic enzyme type (module M00172, partly present)
1. Phosphoenolpyruvate => Oxaloacetate. Orthophosphate + Oxaloacetate <=> H2O + Phosphoenolpyruvate + CO2 (R00345, EC 4.1.1.31). Catalysed by phosphoenolpyruvate carboxylase: ppc (NMC2042).
2. Oxaloacetate <=> (S)-Malate. Reaction R00343. No gene is listed for this step.
3. (S)-Malate <=> Pyruvate + CO2. (S)-Malate + NADP+ <=> Pyruvate + CO2 + NADPH + H+ (R00216, EC 1.1.1.40). Catalysed by malate dehydrogenase (oxaloacetate-decarboxylating)(NADP+): maeA (NMC0620).
4. Pyruvate => Phosphoenolpyruvate. Reaction R00206. No gene is listed for this step.

## Further reactions
Acetyl-CoA => Malonyl-CoA. ATP + Acetyl-CoA + HCO3- <=> ADP + Orthophosphate + Malonyl-CoA (R00742, EC 6.4.1.2). Catalysed by acetyl-CoA carboxylase, biotin carboxylase subunit: accC (NMC0357); acetyl-CoA carboxylase carboxyl transferase subunit alpha: accA (NMC1078); acetyl-CoA carboxylase carboxyl transferase subunit beta: accD (NMC0629); acetyl-CoA carboxylase biotin carboxyl carrier protein: accB (NMC0358).
Pyruvate => Phosphoenolpyruvate. ATP + Pyruvate + H2O <=> AMP + Phosphoenolpyruvate + Orthophosphate (R00199, EC 2.7.9.2). Catalysed by pyruvate, water dikinase: ppsA (NMC0561).
alpha-D-Glucose => alpha-D-Glucose 6-phosphate. ATP + alpha-D-Glucose <=> ADP + alpha-D-Glucose 6-phosphate (R01786, EC 2.7.1.2). Catalysed by glucokinase: glk (NMC1329).
Hydrogen peroxide => Oxygen. 2 Hydrogen peroxide <=> Oxygen + 2 H2O (R00009, EC 1.11.1.6). Catalysed by catalase: katA (NMC0211).
Glycine => L-Serine. 5,10-Methylenetetrahydrofolate + Glycine + H2O <=> Tetrahydrofolate + L-Serine (R00945, EC 2.1.2.1). Catalysed by glycine hydroxymethyltransferase: glyA (NMC1017).
Hydroxypyruvate => D-Glycerate. D-Glycerate + NAD+ <=> Hydroxypyruvate + NADH + H+ (R01388, EC 1.1.1.29). Catalysed by glycerate dehydrogenase: NMC0006.
Formate + Tetrahydrofolate => 10-Formyltetrahydrofolate. Tetrahydrofolate + Formate + ATP <=> ADP + Orthophosphate + 10-Formyltetrahydrofolate (R00943, EC 6.3.4.3). Catalysed by formate--tetrahydrofolate ligase: fhs (NMC0378).
10-Formyltetrahydrofolate => 5,10-Methenyltetrahydrofolate. 5,10-Methenyltetrahydrofolate + H2O <=> 10-Formyltetrahydrofolate + H+ (R01655, EC 3.5.4.9). Catalysed by methylenetetrahydrofolate dehydrogenase (NADP+) / methenyltetrahydrofolate cyclohydrolase: folD (NMC2056).
5,10-Methenyltetrahydrofolate => 5,10-Methylenetetrahydrofolate. 5,10-Methylenetetrahydrofolate + NADP+ <=> 5,10-Methenyltetrahydrofolate + NADPH (R01220, EC 1.5.1.5). Catalysed by methylenetetrahydrofolate dehydrogenase (NADP+) / methenyltetrahydrofolate cyclohydrolase: folD.
5,10-Methylenetetrahydrofolate => 5-Methyltetrahydrofolate. 5-Methyltetrahydrofolate + NAD+ <=> 5,10-Methylenetetrahydrofolate + NADH + H+ (R07168, EC 1.5.1.54). Catalysed by methylenetetrahydrofolate reductase (NADH): metF (NMC0921).
D-Ribose 5-phosphate <=> 5-Phospho-alpha-D-ribose 1-diphosphate. ATP + D-Ribose 5-phosphate <=> AMP + 5-Phospho-alpha-D-ribose 1-diphosphate (R01049, EC 2.7.6.1). Catalysed by ribose-phosphate pyrophosphokinase: prsA (NMC0816).
Pyruvate => Acetyl-CoA. Pyruvate + CoA + NAD+ <=> Acetyl-CoA + CO2 + NADH + H+ (R00209, EC 1.2.1.104). Catalysed by pyruvate dehydrogenase E1 component: aceE (NMC1278); dihydrolipoyl dehydrogenase: lpdA2, lpdA3, lpdA; pyruvate dehydrogenase E2 component (dihydrolipoyllysine-residue acetyltransferase): aceF (NMC1279).
2-Oxoglutarate => Succinyl-CoA. 2-Oxoglutarate + CoA + NAD+ <=> Succinyl-CoA + CO2 + NADH + H+ (R08549, EC 1.2.1.105). Catalysed by 2-oxoglutarate dehydrogenase E1 component: sucA; dihydrolipoyl dehydrogenase: lpdA2, lpdA3, lpdA; 2-oxoglutarate dehydrogenase E2 component (dihydrolipoamide succinyltransferase): sucB.
alpha-D-Glucose 6-phosphate <=> beta-D-Fructose 6-phosphate (R02740, EC 5.3.1.9). Catalysed by glucose-6-phosphate isomerase: pgi1, pgi2.
L-Serine => Ammonia + Pyruvate. L-Serine <=> Pyruvate + Ammonia (R00220, EC 4.3.1.19). Catalysed by threonine dehydratase: ilvA (NMC0819).
D-Gluconic acid => 6-Phospho-D-gluconate. ATP + D-Gluconic acid <=> ADP + 6-Phospho-D-gluconate (R01737, EC 2.7.1.12). Catalysed by gluconokinase: NMC2007.
Formaldehyde => Formate. S-Formylglutathione + H2O <=> Formate + Glutathione (R00527, EC 3.1.2.12). Catalysed by S-formylglutathione hydrolase: esd (NMC1242).
Formaldehyde => Formate. S-(Hydroxymethyl)glutathione + NAD+ <=> S-Formylglutathione + NADH + H+ (R06983, EC 1.1.1.284). Catalysed by S-(hydroxymethyl)glutathione dehydrogenase / alcohol dehydrogenase: adhC (NMC1241).

## Modules complete in this genome
Cysteine biosynthesis, serine => cysteine (M00021)
Citrate cycle, first carbon oxidation, oxaloacetate => 2-oxoglutarate (M00010)
Citrate cycle, second carbon oxidation, 2-oxoglutarate => oxaloacetate (M00011)
Glycolysis, core module involving three-carbon compounds (M00002)
Pentose phosphate pathway (Pentose phosphate cycle) (M00004)
PRPP biosynthesis, ribose-5P => PRPP (M00005)
Pentose phosphate pathway, oxidative phase, glucose-6P => ribulose-5P (M00006)
Pentose phosphate pathway, non-oxidative phase, fructose-6P => ribose-5P (M00007)
Entner-Doudoroff pathway, glucose-6P => glyceraldehyde-3P + pyruvate (M00008)
Citrate cycle (TCA cycle, Krebs cycle) (M00009)
Glycine cleavage system (M00621)
Phosphate acetyltransferase-acetate kinase pathway, acetyl-CoA => acetate (M00579)
Pyruvate oxidation, pyruvate => acetyl-CoA (M00307)
Methylcitrate cycle (M00982)
